EMBL GEMs Treponema denticola ATCC 35405: Transport, extracellular
Organism: Treponema denticola ATCC 35405
30 reactions and 14 genes.
The model file names no subsystems; reactions are grouped by the subsystem or pathway that their identifiers have in BiGG, VMH, KEGG or MetaCyc, so a group may be only a fragment of its pathway.

reaction | equation | compartment | EC | gene rule | PMID
Acetaldehyde reversible transport | Acetaldehyde [extracellular space] <-> Acetaldehyde [cytosol] | several | - | none (spontaneous) | -
L alanine reversible transport via proton symport | L-Alanine [extracellular space] + H+ [extracellular space] <-> L-Alanine [cytosol] + H+ [cytosol] | several | - | NP_971866.1 | -
Alanine-Sodium symporter | L-Alanine [extracellular space] + Sodium [extracellular space] -> L-Alanine [cytosol] + Sodium [cytosol] | several | - | NP_971866.1 | -
L arganine reversible transport via proton symport | L-Arginine [extracellular space] + H+ [extracellular space] -> L-Arginine [cytosol] + H+ [cytosol] | several | - | NP_970769.1 or NP_972273.1 | -
ARGtiDF | L-Arginine [extracellular space] <-> L-Arginine [cytosol] | several | - | NP_970691.1 | -
Benzoate transport (diffusion) | Benzoate [extracellular space] <-> Benzoate [cytosol] | several | - | none (spontaneous) | -
Choline transport via proton symport | Choline [extracellular space] + H+ [extracellular space] <-> Choline [cytosol] + H+ [cytosol] | several | - | NP_971868.1 | -
Citrate transport via sodium symport | Citrate [extracellular space] + Sodium [extracellular space] -> Citrate [cytosol] + Sodium [cytosol] | several | - | NP_973298.1 | -
CO2 transporter via diffusion | CO2 [extracellular space] <-> CO2 [cytosol] | several | - | none (spontaneous) | -
D lactate transport via proton symport | H+ [extracellular space] + D-Lactate [extracellular space] <-> H+ [cytosol] + D-Lactate [cytosol] | several | - | - | -
Ethanolamine transport via diffusion  extracellular | Ethanolamine [extracellular space] <-> Ethanolamine [cytosol] | several | - | - | -
D glucosamine 6 phosphate reversible uniport | D-Glucosamine 6-phosphate [extracellular space] <-> D-Glucosamine 6-phosphate [cytosol] | several | - | - | -
Guanine reversible transport via proton symport | Guanine [extracellular space] + H+ [extracellular space] -> Guanine [cytosol] + H+ [cytosol] | several | - | NP_971966.1 | -
H2O transport via diffusion | H2O [extracellular space] <-> H2O [cytosol] | several | - | none (spontaneous) | -
H2St | Hydrogen sulfide [extracellular space] <-> Hydrogen sulfide [cytosol] | several | - | none (spontaneous) | -
Hypoxanthine reversible transport via proton symport | H+ [extracellular space] + Hypoxanthine [extracellular space] -> H+ [cytosol] + Hypoxanthine [cytosol] | several | - | NP_971966.1 | -
Indole transport via proton symport, reversible | H+ [extracellular space] + Indole [extracellular space] <-> H+ [cytosol] + Indole [cytosol] | several | - | - | -
Potassium reversible transport  via proton symport | H+ [extracellular space] + Potassium [extracellular space] -> H+ [cytosol] + Potassium [cytosol] | several | - | NP_970705.1 or NP_970908.1 or (NP_970926.1 and NP_970927.1) | -
Lactose transport via proton symport | H+ [extracellular space] + Lactose [extracellular space] <-> H+ [cytosol] + Lactose [cytosol] | several | - | - | -
LYStiDF | L-Lysine [extracellular space] <-> L-Lysine [cytosol] | several | - | NP_970691.1 | -
Melibiose transport in via symport | H+ [extracellular space] + Melibiose [extracellular space] -> H+ [cytosol] + Melibiose [cytosol] | several | - | NP_972060.1 | -
Nicotinic acid transport | Nicotinate [extracellular space] -> Nicotinate [cytosol] | several | - | - | -
Sodium proton antiporter  HNA is 11 | Sodium [cytosol] + H+ [extracellular space] -> H+ [cytosol] + Sodium [extracellular space] | several | - | NP_971366.1 | -
Sodium proton antiporter (H:NA is 1.5) | 2 Sodium [cytosol] + 3 H+ [extracellular space] -> 3 H+ [cytosol] + 2 Sodium [extracellular space] | several | - | NP_972804.1 | -
Ammonia reversible transport | Ammonium [extracellular space] <-> Ammonium [cytosol] | several | - | none (spontaneous) | -
Nmntp | H+ [extracellular space] + NMN [extracellular space] -> H+ [cytosol] + NMN [cytosol] | several | - | - | -
NO transport (diffusion) | Nitric oxide [extracellular space] <-> Nitric oxide [cytosol] | several | - | - | -
O2 transport  diffusion | O2 [extracellular space] <-> O2 [cytosol] | several | - | none (spontaneous) | -
Ornithine transport via diffusion | Ornithine [extracellular space] <-> Ornithine [cytosol] | several | - | NP_970691.1 | -
Xanthosine transport in via proton symport | H+ [extracellular space] + Xanthosine [extracellular space] <-> H+ [cytosol] + Xanthosine [cytosol] | several | - | - | -